Cardiolipin Biosynthesis CL(16:0/18:0/16:1(9Z)/18:0) (SMP0068561, PW069574)

Organism: Mus musculus
Category: Metabolic
Propagated by homology from PW027989

Summary
Cardiolipin (CL) is an important component of the inner mitochondrial membrane where it constitutes about 20% of the total lipid composition. It is essential for the optimal function of numerous enzymes that are involved in mitochondrial energy metabolism (Wikipedia). Cardiolipin biosynthesis occurs mainly in the mitochondria, but there also exists an alternative synthesis route for CDP-diacylglycerol that takes place in the endoplasmic reticulum. This second route may supplement this pathway. All membrane-localized enzymes are coloured dark green in the image. First, dihydroxyacetone phosphate (or glycerone phosphate) from glycolysis is used by the cytosolic enzyme glycerol-3-phosphate dehydrogenase [NAD(+)] to synthesize sn-glycerol 3-phosphate. Second, the mitochondrial outer membrane enzyme glycerol-3-phosphate acyltransferase esterifies an acyl-group to the sn-1 position of sn-glycerol 3-phosphate to form 1-acyl-sn-glycerol 3-phosphate (lysophosphatidic acid or LPA). Third, the enzyme 1-acyl-sn-glycerol-3-phosphate acyltransferase converts LPA into phosphatidic acid (PA or 1,2-diacyl-sn-glycerol 3-phosphate) by esterifying an acyl-group to the sn-2 position of the glycerol backbone. PA is then transferred to the inner mitochondrial membrane to continue cardiolipin synthesis. Fourth, magnesium-dependent phosphatidate cytidylyltransferase catalyzes the conversion of PA into CDP-diacylglycerol. Fifth, CDP-diacylglycerol--glycerol-3-phosphate 3-phosphatidyltransferase synthesizes phosphatidylglycerophosphate (PGP). Sixth, phosphatidylglycerophosphatase and protein-tyrosine phosphatase dephosphorylates PGP to form phosphatidylglycerol (PG). Last, cardiolipin synthase catalyzes the synthesis of cardiolipin by transferring a phosphatidyl group from a second CDP-diacylglycerol to PG. It requires a divalent metal cation cofactor.

Reactions and transport
1. NADH + Dihydroxyacetone phosphate + Hydrogen Ion => NAD + Glycerol 3-phosphate; enzyme: Glycerol-3-phosphate dehydrogenase [NAD(+)], cytoplasmic (Gpd1)
2. Palmityl-CoA + Glycerol 3-phosphate => Coenzyme A + LPA(16:0/0:0); enzyme: Glycerol-3-phosphate acyltransferase 1, mitochondrial (Gpam)
3. Stearoyl-CoA + LPA(16:0/0:0) => Coenzyme A + PA(16:0/18:0); enzyme: 1-acyl-sn-glycerol-3-phosphate acyltransferase epsilon (Agpat5)
4. Transport: PA(16:0/18:0) [Mitochondrial Outer Membrane] => PA(16:0/18:0) [Mitochondrial Inner Membrane]
5. Cytidine triphosphate + PA(16:0/18:0) => CDP-DG(16:0/18:0) + Pyrophosphate; enzyme: Phosphatidate cytidylyltransferase 2 (Cds2); EC 2.7.7.41
6. CDP-DG(16:0/18:0) + Glycerol 3-phosphate => Cytidine monophosphate + PGP(16:0/18:0); enzyme: CDP-diacylglycerol--glycerol-3-phosphate 3-phosphatidyltransferase, mitochondrial (Pgs1); EC 2.7.8.5
7. Water + PGP(16:0/18:0) => PG(16:0/18:0) + Phosphate; enzyme: Phosphatidylglycerophosphatase and protein-tyrosine phosphatase 1 (Ptpmt1)
8. PG(16:0/18:0) + CDP-DG(16:1(9Z)/18:0) => Cytidine monophosphate + CL(16:0/18:0/16:1(9Z)/18:0); enzyme: Cardiolipin synthase (CMP-forming) (Crls1)

Linked pathways
Glycolysis via Dihydroxyacetone phosphate

Proteins
Glycerol-3-phosphate acyltransferase 1, mitochondrial (Gpam, Q61586); Phosphatidylglycerophosphatase and protein-tyrosine phosphatase 1 (Ptpmt1, Q66GT5); CDP-diacylglycerol--glycerol-3-phosphate 3-phosphatidyltransferase, mitochondrial (Pgs1, Q8BHF7); Phosphatidate cytidylyltransferase 2 (Cds2, Q99L43); 1-acyl-sn-glycerol-3-phosphate acyltransferase epsilon (Agpat5, Q9D1E8); Cardiolipin synthase (CMP-forming) (Crls1, Q80ZM8); Glycerol-3-phosphate dehydrogenase [NAD(+)], cytoplasmic (Gpd1, P13707)

Metabolites
CDP-DG(16:0/18:0); CDP-DG(16:1(9Z)/18:0); CL(16:0/18:0/16:1(9Z)/18:0); Coenzyme A; Cytidine monophosphate; Cytidine triphosphate; Dihydroxyacetone phosphate; Glycerol 3-phosphate; Hydrogen Ion; LPA(16:0/0:0); NAD; NADH; PA(16:0/18:0); PG(16:0/18:0); PGP(16:0/18:0); Palmityl-CoA; Phosphate; Pyrophosphate; Stearoyl-CoA; Water

References
PMID 22409430